Organism: Mus musculus
Category: Metabolite Pathway / Metabolic
Propagated by homology from PW043234

Reactions among these elements
1. Dihydroxyacetone phosphate + NADH => Glycerol 3-phosphate + NAD; catalyst: Glycerol-3-phosphate dehydrogenase [NAD(+)], cytoplasmic (Gpd1)
2. Isodocosanoyl-CoA + Glycerol 3-phosphate => Coenzyme A + LysoPA(i-22:0/0:0); catalyst: Glycerol-3-phosphate acyltransferase (Gpam)
3. LysoPA(i-22:0/0:0) + Isononadecanoyl-CoA => Coenzyme A + PA(i-22:0/i-19:0); catalyst: 1-Acyl-sn-glycerol-3-phosphate acyltransferase
4. PA(i-22:0/i-19:0) + Water => DG(i-22:0/i-19:0/0:0) + Phosphate; catalyst: Phosphatidate phosphatase
5. DG(i-22:0/i-19:0/0:0) + Isoeicosanoyl-CoA => TG(i-22:0/i-19:0/i-20:0) + Coenzyme A; catalyst: Diacylglycerol O-acyltransferase

Proteins
Glycerol-3-phosphate dehydrogenase [NAD(+)], cytoplasmic (Gpd1, P13707)

Metabolites
Coenzyme A; DG(i-22:0/i-19:0/0:0); Dihydroxyacetone phosphate; Glycerol 3-phosphate; Hydrogen Ion; Isodocosanoyl-CoA; Isoeicosanoyl-CoA; Isononadecanoyl-CoA; LysoPA(i-22:0/0:0); NAD; NADH; PA(i-22:0/i-19:0); Phosphate; TG(i-22:0/i-19:0/i-20:0); Water

Description
A triglyceride (TG, triacylglycerol, TAG, or triacylglyceride) is an ester derived from glycerol and three fatty acids. Triglycerides are the main constituents of body fat in humans and other animals, as well as vegetable fat. They are also present in the blood to enable the bidirectional transference of adipose fat and blood glucose from the liver, and are a major component of human skin oils. (Wikipedia) De novo biosynthesis of triglycerides is also known as the phosphatidic acid pathway, and it is mainly associated with the liver and adipose tissue. All membrane-localized enzymes are coloured dark green in the image. First, dihydroxyacetone phosphate (or glycerone phosphate) from glycolysis is used by the cytosolic enzyme glycerol-3-phosphate dehydrogenase [NAD(+)] to synthesize sn-glycerol 3-phosphate. Second, the mitochondrial outer membrane enzyme glycerol-3-phosphate acyltransferase esterifies an acyl-group to the sn-1 position of sn-glycerol 3-phosphate to form 1-acyl-sn-glycerol 3-phosphate (lysophosphatidic acid or LPA). The next three steps are localized to the endoplasmic reticulum membrane. The enzyme 1-acyl-sn-glycerol-3-phosphate acyltransferase converts LPA into phosphatidic acid (1,2-diacyl-sn-glycerol 3-phosphate) by esterifying an acyl-group to the sn-2 position of the glycerol backbone. Next, magnesium-dependent phosphatidate phosphatase catalyzes the conversion of phosphatidic acid into diacylglycerol. Last, the enzyme diacylglycerol O-acyltransferase synthesizes triacylglycerol from diacylglycerol and a fatty acyl-CoA.

References
PMID 3027100, PMID 3755721, PMID 3015943, PMID 1721057, PMID 16682971, PMID 16141072, PMID 9299423, PMID 14656967, PMID 15367102, PMID 11792863, PMID 11138012, PMID 9789033

Pathway: De Novo Triacylglycerol Biosynthesis TG(i-22:0/i-19:0/i-20:0) (SMP0149328, PW150997)